One subsystem of SRR9275023.asm1 (Gibbons-Lab/2021_microbiome_course_data), a genome-scale metabolic model of an organism or community that the file does not name: 15 reactions and 13 genes.
The model file names no subsystems; reactions are grouped by the subsystem or pathway that their identifiers have in BiGG, VMH, KEGG or MetaCyc, so a group may be only a fragment of its pathway.

1. Phosphoribosylpyrophosphate synthetase, EC 2.7.6.1
   ATP + Alpha-D-Ribose 5-phosphate ⇌ AMP + H+ + 5-Phospho-alpha-D-ribose 1-diphosphate  (cytosol)
   Genes: k141_23_69 or k141_26_11

2. ATP phosphoribosyltransferase, EC 2.4.2.17
   ATP + 5-Phospho-alpha-D-ribose 1-diphosphate → Diphosphate + 1-(5-Phosphoribosyl)-ATP  (cytosol)
   Genes: k141_58_87

3. Phosphoribosyl-ATP pyrophosphatase, EC 3.6.1.31
   H2O + 1-(5-Phosphoribosyl)-ATP → H+ + Diphosphate + 1-(5-Phosphoribosyl)-AMP  (cytosol)
   Genes: k141_31_35 or k141_55_4 or k141_58_88

4. Phosphoribosyl-AMP cyclohydrolase, EC 3.5.4.19
   H2O + 1-(5-Phosphoribosyl)-AMP → 1-(5-Phosphoribosyl)-5-[(5-phosphoribosylamino)methylideneamino]imidazole-4-carboxamide  (cytosol)
   Genes: k141_31_35 or k141_55_4

5. 1-(5-phosphoribosyl)-5-[(5-phosphoribosylamino)methylideneamino)imidazole-4-carboxamide isomerase, EC 5.3.1.16
   1-(5-Phosphoribosyl)-5-[(5-phosphoribosylamino)methylideneamino]imidazole-4-carboxamide ⇌ 5-[(5-phospho-1-deoxyribulos-1-ylamino)methylideneamino]-1-(5-phosphoribosyl)imidazole-4-carboxamide  (cytosol)
   Genes: k141_31_36 or k141_55_9

6. Imidazole-glycerol-3-phosphate synthase, EC 2.4.2.-, 4.1.3.-
   L-Glutamine + 5-[(5-phospho-1-deoxyribulos-1-ylamino)methylideneamino]-1-(5-phosphoribosyl)imidazole-4-carboxamide → 5-Amino-1-(5-Phospho-D-ribosyl)imidazole-4-carboxamide + D-erythro-1-(Imidazol-4-yl)glycerol 3-phosphate + L-Glutamate + H+  (cytosol)
   Genes: k141_31_36 or (k141_31_36 and k141_55_8)

7. Imidazoleglycerol-phosphate dehydratase, EC 4.2.1.19
   D-erythro-1-(Imidazol-4-yl)glycerol 3-phosphate → H2O + 3-(Imidazol-4-yl)-2-oxopropyl phosphate  (cytosol)
   Genes: k141_55_6

8. Histidinol-phosphate transaminase, EC 2.6.1.9
   L-Glutamate + 3-(Imidazol-4-yl)-2-oxopropyl phosphate → 2-Oxoglutarate + L-Histidinol phosphate  (cytosol)
   Genes: k141_55_5 or k141_55_8 or k141_72_29

9. Histidinol-phosphatase, EC 3.1.3.15
   H2O + L-Histidinol phosphate → L-Histidinol + Phosphate  (cytosol)
   Genes: k141_55_6

10. Histidinol dehydrogenase, cytosol, EC 1.1.1.23
   H2O + L-Histidinol + 2 NAD+ → 3 H+ + L-Histidine + 2 NADH  (cytosol)
   Genes: k141_55_4

11. Histidase r, EC 4.3.1.3
   L-Histidine → Ammonium + Urocanate  (cytosol)
   Genes: k141_69_22

12. Urocanase, EC 4.2.1.49
   H2O + Urocanate → 4-Imidazolone-5-propanoate  (cytosol)

13. Histidinol dehydrogenase, EC 1.1.1.23
   H2O + L-Histidinol + 2 NAD+ → 3 H+ + L-Histidine + 2 NADH  (cytosol)
   Genes: k141_55_4

14. Histidinol dehydrogenase step (Histidinal forming)
   L-Histidinol + NAD+ ⇌ H+ + L-histidinal + NADH  (cytosol)
   Genes: k141_55_4

15. Histidinol dehydrogenase (histidine forming)
   H2O + L-histidinal + NAD+ → 2 H+ + L-Histidine + NADH  (cytosol)
   Genes: k141_55_4

Genes: k141_58_87, k141_55_4, k141_69_22, k141_55_6, k141_55_5, k141_55_8, k141_72_29, k141_31_36, k141_31_35, k141_58_88, k141_55_9, k141_23_69, k141_26_11

Subsystem: Histidine metabolism